Phenylalanine metabolism in Streptococcus mutans SA38
Subsystem of AGORA2 Streptococcus mutans SA38, a genome-scale metabolic model of Streptococcus mutans SA38, version 2.01. It holds 12 reactions and 18 genes.

- D-Erythrose 4-phosphate + H2O + Phosphoenolpyruvate => 2-Dehydro-3-deoxy-D-arabino-heptonate 7-phosphate + phosphate in the cytosol. 3-deoxy-D-arabino-heptulosonate 7-phosphate synthetase (EC 4.1.2.15), no gene assigned.
- 2-Dehydro-3-deoxy-D-arabino-heptonate 7-phosphate => 3-Dehydroquinate + phosphate in the cytosol. 3-dehydroquinate synthase (EC 4.2.3.4), encoded by SMU103_RS04315 or WP_002266039.1.
- 3-Dehydroquinate => 3-Dehydroshikimate + H2O in the cytosol. 3-dehydroquinate dehydratase, irreversible (EC 4.2.1.10), encoded by SMU103_RS04305.
- 3-Dehydroshikimate + H+ + NADPH <=> NADP+ + Shikimate in the cytosol. shikimate dehydrogenase (EC 1.1.1.25), encoded by SMU103_RS04310 or WP_002266040.1.
- ATP + Shikimate => ADP + H+ + Shikimate 5-phosphate in the cytosol. shikimate kinase (EC 2.7.1.71), encoded by 857104.3.1001_1.peg.
- Phosphoenolpyruvate + Shikimate 5-phosphate <=> 5-O-(1-Carboxyvinyl)-3-phosphoshikimate + phosphate in the cytosol. 3-phosphoshikimate 1-carboxyvinyltransferase (EC 2.5.1.19), encoded by 857104.3.1002_6.peg.
- 5-O-(1-Carboxyvinyl)-3-phosphoshikimate => chorismate + phosphate in the cytosol. chorismate synthase (EC 4.2.3.5), encoded by 857104.3.1005_9.peg.
- chorismate => Prephenate in the cytosol. chorismate mutase (EC 5.4.99.5), encoded by 857104.3.1462_10.peg or 857104.3.340_10.peg.
- L-Arogenate + Oxaloacetate <=> L-aspartate + Prephenate in the cytosol. L-arogenate:2-oxoglutarate aminotransferase (EC 2.6.1.57), encoded by 857104.3.21_21.peg or 857104.3.263_21.peg or 857104.3.326_20.peg or 857104.3.514_21.peg or 857104.3.831_18.peg.
- H+ + Prephenate => CO2 + H2O + keto-phenylpyruvate in the cytosol. prephenate dehydratase (EC 4.2.1.51), encoded by 857104.3.1000_13.peg.
- 2-Oxoglutarate + L-phenylalanine <=> L-glutamate + keto-phenylpyruvate in the cytosol. Phenylalanine Transaminase (EC 2.6.1.1, 2.6.1.42, 2.6.1.5, 2.6.1.57, 2.6.1.58, 2.6.1.9), encoded by 857104.3.21_21.peg or 857104.3.263_21.peg or 857104.3.326_20.peg or 857104.3.514_21.peg or 857104.3.831_18.peg.
- H+ + L-phenylalanine => CO2 + 2-phenylethanamine in the cytosol. L-Phenylalanine Carboxy-Lyase (EC 4.1.1.28, 4.1.1.53), encoded by ppc or SMU103_RS04050.